Pathway: Metabolic pathways - Candidatus Nitrososphaera evergladensis (part 4 of 4)
KEGG pathway nev01100
Organism: Candidatus Nitrososphaera evergladensis (Prokaryotes > Archaea > Nitrososphaerota > Nitrososphaera)
Derived from the reference map by orthology, which does not show that the pathway is active here.

[Further reactions]
* Glycine <=> L-2-Amino-3-oxobutanoic acid. Acetyl-CoA + Glycine <=> CoA + L-2-Amino-3-oxobutanoic acid (R00371, EC 2.3.1.29). Catalysed by glycine C-acetyltransferase: NTE_01790.
* Acetate <=> Acetyl adenylate. ATP + Acetate <=> Diphosphate + Acetyl adenylate (R00316, EC 6.2.1.1). Catalysed by acetyl-CoA synthetase: NTE_00444, NTE_02371.
* Acetyl adenylate <=> Acetyl-CoA. Acetyl adenylate + CoA <=> AMP + Acetyl-CoA (R00236, EC 6.2.1.1). Catalysed by acetyl-CoA synthetase: NTE_00444, NTE_02371.
* Acetyl phosphate <=> Acetate. Acetyl phosphate + H2O <=> Acetate + Orthophosphate (R00317, EC 3.6.1.7). Catalysed by acylphosphatase: NTE_03206.
* L-Cysteate <=> 3-Sulfopyruvate. L-Cysteate + 2-Oxoglutarate <=> 3-Sulfopyruvate + L-Glutamate (R02433, EC 2.6.1.1). Catalysed by aspartate aminotransferase: NTE_01950.
* Pyruvate <=> Mercaptopyruvate. Mercaptopyruvate + Thioredoxin <=> Hydrogen sulfide + Pyruvate + Thioredoxin disulfide (R03105, EC 2.8.1.2). Catalysed by thiosulfate/3-mercaptopyruvate sulfurtransferase: NTE_01349, NTE_01352, NTE_02295, NTE_03054.
* Pyruvate <=> Acetate. Pyruvate + Ubiquinone + H2O <=> Acetate + Ubiquinol + CO2 (R03145, EC 1.2.5.1). Catalysed by pyruvate dehydrogenase (quinone): NTE_01425.
* 3-Sulfinylpyruvate <=> 3-Sulfino-L-alanine. 3-Sulfino-L-alanine + 2-Oxoglutarate <=> 3-Sulfinylpyruvate + L-Glutamate (R02619, EC 2.6.1.1). Catalysed by aspartate aminotransferase: NTE_01950.
* L-Cysteine + [Enzyme]-cysteine <=> [Enzyme]-S-sulfanylcysteine. [Enzyme]-cysteine + L-Cysteine <=> [Enzyme]-S-sulfanylcysteine + L-Alanine (R07460, EC 2.8.1.7). Catalysed by cysteine desulfurase: NTE_02778.
* Mercaptopyruvate <=> L-Cysteine. L-Cysteine + 2-Oxoglutarate <=> Mercaptopyruvate + Glutamate (R00896, EC 2.6.1.1). Catalysed by aspartate aminotransferase: NTE_01950.
* Phosphoenolpyruvate <=> Enolpyruvoyl-2-diphospho-5'-guanosine. Phosphoenolpyruvate + GTP <=> Enolpyruvoyl-2-diphospho-5'-guanosine + Diphosphate (R12646, EC 2.7.7.105). Catalysed by 2-phospho-L-lactate/phosphoenolpyruvate guanylyltransferase: NTE_01464.
* Enolpyruvoyl-2-diphospho-5'-guanosine <=> Dehydro coenzyme F420-0. Enolpyruvoyl-2-diphospho-5'-guanosine + 7,8-Didemethyl-8-hydroxy-5-deazariboflavin <=> GMP + Dehydro coenzyme F420-0 (R12648, EC 2.7.8.28). Catalysed by LPPG:FO 2-phospho-L-lactate transferase: NTE_01463.
* L-Threonine O-3-phosphate <=> D-1-Aminopropan-2-ol O-phosphate. L-Threonine O-3-phosphate <=> D-1-Aminopropan-2-ol O-phosphate + CO2 (R06530, EC 4.1.1.81). Catalysed by threonine-phosphate decarboxylase: NTE_03114.
* Glyoxylate <=> Glycolate. Glycolate + NAD+ <=> Glyoxylate + NADH + H+ (R00717, EC 1.1.1.26). Catalysed by glyoxylate reductase: NTE_02310.
* D-Glutamate <=> D-Glutamine. D-Glutamine + H2O <=> D-Glutamate + Ammonia (R01579, EC 3.5.1.2). Catalysed by phosphoribosylformylglycinamidine synthase subunit PurQ / glutaminase: NTE_01995.
* 4-Hydroxybutanoic acid <=> 4-Hydroxybutyryl-CoA. 4-Hydroxybutanoic acid + ATP + CoA <=> 4-Hydroxybutyryl-CoA + ADP + Orthophosphate (R10758, EC 6.2.1.56). Catalysed by 4-hydroxybutyrate---CoA ligase (ADP-forming): NTE_01051.
* 2-Hydroxy-2,4-pentadienoate <=> 2-Hydroxy-6-oxonona-2,4-diene-1,9-dioate. 2-Hydroxy-2,4-pentadienoate + Succinate <=> 2-Hydroxy-6-oxonona-2,4-diene-1,9-dioate + H2O (R02603, EC 3.7.1.14). Catalysed by 2-hydroxy-6-oxonona-2,4-dienedioate hydrolase: NTE_00442.
* 2-Hydroxy-6-oxoocta-2,4,7-trienoate <=> 3-Vinylcatechol. 3-Vinylcatechol + Oxygen <=> 2-Hydroxy-6-oxoocta-2,4,7-trienoate (R05404, EC 1.13.11.2). Catalysed by catechol 2,3-dioxygenase: NTE_00592.
* Itaconate <=> Itaconyl-CoA. ATP + Itaconate + CoA <=> ADP + Orthophosphate + Itaconyl-CoA (R02404, EC 6.2.1.5). Catalysed by succinyl-CoA synthetase alpha subunit: NTE_02033; succinyl-CoA synthetase beta subunit: NTE_02034.
* 6-Deoxy-5-ketofructose 1-phosphate <=> 2-Amino-3,7-dideoxy-D-threo-hept-6-ulosonic acid. L-Aspartate 4-semialdehyde + 6-Deoxy-5-ketofructose 1-phosphate <=> 2-Amino-3,7-dideoxy-D-threo-hept-6-ulosonic acid + Hydroxypyruvaldehyde phosphate (R08568, EC 2.2.1.10). Catalysed by fructose-bisphosphate aldolase / 2-amino-3,7-dideoxy-D-threo-hept-6-ulosonate synthase: NTE_01960.
* 2-Amino-3,7-dideoxy-D-threo-hept-6-ulosonic acid <=> 3-Dehydroquinate. 2-Amino-3,7-dideoxy-D-threo-hept-6-ulosonic acid + H2O + NAD+ <=> 3-Dehydroquinate + Ammonia + NADH + H+ (R08569, EC 1.4.1.24). Catalysed by 3-dehydroquinate synthase II: NTE_01959.
* Guanosine 3'-diphosphate 5'-triphosphate <=> Guanosine 3',5'-bis(diphosphate). Guanosine 3'-diphosphate 5'-triphosphate + H2O <=> Guanosine 3',5'-bis(diphosphate) + Orthophosphate (R03409, EC 3.6.1.11, 3.6.1.40). Catalysed by exopolyphosphatase / guanosine-5'-triphosphate,3'-diphosphate pyrophosphatase: NTE_00050.
* GTP <=> 3',5'-Cyclic GMP. GTP <=> 3',5'-Cyclic GMP + Diphosphate (R00434, EC 4.6.1.1). Catalysed by adenylate cyclase: NTE_00092, NTE_00469, NTE_01334, NTE_02245, NTE_02513.
* 3',5'-Cyclic GMP <=> GMP. 3',5'-Cyclic GMP + H2O <=> GMP (R01234, EC 3.1.4.17). Catalysed by 3',5'-cyclic-nucleotide phosphodiesterase: NTE_02874.
* dGTP <=> dGMP. dGTP + H2O <=> dGMP + Diphosphate (R01855, EC 3.6.1.-). Catalysed by XTP/dITP diphosphohydrolase: NTE_02756.
* GTP <=> 2-Amino-5-formylamino-6-(5-phospho-D-ribosylamino)pyrimidin-4(3H)-one. GTP + 3 H2O <=> 2-Amino-5-formylamino-6-(5-phospho-D-ribosylamino)pyrimidin-4(3H)-one + 2 Orthophosphate (R07306, EC 3.5.4.29). Catalysed by GTP cyclohydrolase IIa: NTE_03547.
* GTP <=> dGTP. GTP + Formate <=> dGTP + CO2 + H2O (R11633, EC 1.1.98.6). Catalysed by ribonucleoside-triphosphate reductase (formate): NTE_00109.
* Tetrahydrofolate <=> 10-Formyltetrahydrofolate. 10-Formyltetrahydrofolate + H2O <=> Formate + Tetrahydrofolate (R00944, EC 3.5.1.10). Catalysed by formyltetrahydrofolate deformylase: NTE_02159.
* Folinic acid <=> 5,10-Methenyltetrahydrofolate. ATP + Folinic acid + H+ <=> ADP + Orthophosphate + 5,10-Methenyltetrahydrofolate (R02301, EC 6.3.3.2). Catalysed by 5-formyltetrahydrofolate cyclo-ligase: NTE_02168.
* Tetrahydrofolate <=> 5,10-Methenyltetrahydrofolate. 5'-Phosphoribosylglycinamide + 5,10-Methenyltetrahydrofolate + H2O <=> 5'-Phosphoribosyl-N-formylglycinamide + Tetrahydrofolate (R04326, EC 2.1.2.2). Catalysed by phosphoribosylglycinamide formyltransferase 1: NTE_02921.
* Thiosulfate <=> Sulfite. Thiosulfate + Cyanide ion <=> Sulfite + Thiocyanate (R01931, EC 2.8.1.1). Catalysed by thiosulfate/3-mercaptopyruvate sulfurtransferase: NTE_01349, NTE_01352, NTE_02295, NTE_03054.
* AMP <=> Adenine. AMP + Diphosphate <=> Adenine + 5-Phospho-alpha-D-ribose 1-diphosphate (R00190, EC 2.4.2.7). Catalysed by adenine phosphoribosyltransferase: NTE_00643.
* P1,P4-Bis(5'-adenosyl)tetraphosphate <=> ATP. P1,P4-Bis(5'-adenosyl)tetraphosphate + H2O <=> ATP + AMP (R00184, EC 3.6.1.17). Catalysed by bis(5'-nucleosidyl)-tetraphosphatase: NTE_00652, NTE_02277.
* ATP <=> 3',5'-Cyclic AMP. ATP <=> 3',5'-Cyclic AMP + Diphosphate (R00089, EC 4.6.1.1). Catalysed by adenylate cyclase: NTE_00092, NTE_00469, NTE_01334, NTE_02245, NTE_02513.
* 3',5'-Cyclic AMP <=> AMP. 3',5'-Cyclic AMP + H2O <=> AMP (R00191, EC 3.1.4.17, 3.1.4.53). Catalysed by 3',5'-cyclic-AMP phosphodiesterase: NTE_01099; 3',5'-cyclic-nucleotide phosphodiesterase: NTE_02874.
* dADP <=> dAMP. ATP + dAMP <=> ADP + dADP (R01547, EC 2.7.4.3). Catalysed by adenylate kinase: NTE_02793; adenylate kinase: NTE_03303.
* ATP <=> dATP. ATP + Formate <=> dATP + CO2 + H2O (R11634, EC 1.1.98.6). Catalysed by ribonucleoside-triphosphate reductase (formate): NTE_00109.
* Cob(I)yrinate a,c diamide <=> Adenosyl cobyrinate a,c diamide. Cob(I)yrinate a,c diamide + ATP <=> Adenosyl cobyrinate a,c diamide + Triphosphate (R05220, EC 2.5.1.17). Catalysed by cob(I)alamin adenosyltransferase: NTE_02804; cob(I)alamin adenosyltransferase: NTE_01736.
* 1-(5'-Phosphoribosyl)-5-amino-4-imidazolecarboxamide <=> 5-Amino-4-imidazolecarboxyamide. 1-(5'-Phosphoribosyl)-5-amino-4-imidazolecarboxamide + Diphosphate <=> 5-Amino-4-imidazolecarboxyamide + 5-Phospho-alpha-D-ribose 1-diphosphate (R04378, EC 2.4.2.7). Catalysed by adenine phosphoribosyltransferase: NTE_00643.
* 3-Methyl-2-oxobutanoic acid <=> L-Valine. L-Valine + Pyruvate <=> 3-Methyl-2-oxobutanoic acid + L-Alanine (R01215, EC 2.6.1.66). Catalysed by alanine-synthesizing transaminase: NTE_00982.
* D-Fructose 1-phosphate <=> Glycerone phosphate. D-Fructose 1-phosphate <=> Glycerone phosphate + D-Glyceraldehyde (R02568, EC 4.1.2.13). Catalysed by fructose 1,6-bisphosphate aldolase/phosphatase: NTE_02857; fructose-bisphosphate aldolase / 2-amino-3,7-dideoxy-D-threo-hept-6-ulosonate synthase: NTE_01960.
* CDP <=> CMP. ATP + CMP <=> ADP + CDP (R00512, EC 2.7.4.25). Catalysed by CMP/dCMP kinase: NTE_02791.
* dUDP <=> dUMP. ATP + dUMP <=> ADP + dUDP (R02098, EC 2.7.4.9). Catalysed by dTMP kinase: NTE_00051, NTE_00052, NTE_01028.
* dUMP <=> dCMP. dCMP + H2O <=> dUMP + Ammonia (R01663, EC 3.5.4.12). Catalysed by dCMP deaminase: NTE_00439.
* dUTP <=> UTP. UTP + Formate <=> dUTP + CO2 + H2O (R11635, EC 1.1.98.6). Catalysed by ribonucleoside-triphosphate reductase (formate): NTE_00109.
* CTP <=> dCTP. CTP + Formate <=> dCTP + CO2 + H2O (R11636, EC 1.1.98.6). Catalysed by ribonucleoside-triphosphate reductase (formate): NTE_00109.
* L-Serine <=> 5,10-Methylenetetrahydromethanopterin. L-Serine + 5,6,7,8-Tetrahydromethanopterin <=> 5,10-Methylenetetrahydromethanopterin + Glycine + H2O (R09099, EC 2.1.2.1). Catalysed by glycine hydroxymethyltransferase: NTE_03553.
* Protoporphyrin <=> Magnesium protoporphyrin. ATP + Protoporphyrin + Magnesium cation + H2O <=> ADP + Orthophosphate + Magnesium protoporphyrin + 2 H+ (R03877, EC 6.6.1.1). Catalysed by magnesium chelatase subunit I: NTE_02229.
* Heme <=> Heme O. Heme + H2O + trans,trans-Farnesyl diphosphate <=> Heme O + Diphosphate (R07411, EC 2.5.1.141). Catalysed by heme o synthase: NTE_01661, NTE_03111.
* alpha-D-Ribose 1-phosphate <=> D-Ribose 5-phosphate (R01057, EC 5.4.2.2). Catalysed by phosphomannomutase / phosphoglucomutase: NTE_01223.
* Riboflavin <=> FMN. CTP + Riboflavin <=> CDP + FMN (R08574, EC 2.7.1.161). Catalysed by riboflavin kinase, archaea type: NTE_01635.
* Thiamin diphosphate <=> Thiamin triphosphate. Thiamin diphosphate + ADP <=> Thiamin triphosphate + AMP (R11319, EC 2.7.4.3). Catalysed by adenylate kinase: NTE_02793.
* Inositol 1-phosphate <=> myo-Inositol. Inositol 1-phosphate + H2O <=> myo-Inositol + Orthophosphate (R01185, EC 3.1.3.25). Catalysed by myo-inositol-1(or 4)-monophosphatase: NTE_03039, NTE_03535.
* Menaquinone <=> Menaquinol. Menaquinone + H+ + NADH <=> Menaquinol + NAD+ (R02964, EC 1.6.5.2). Catalysed by NAD(P)H dehydrogenase (quinone): NTE_00164.
* 2-Polyprenyl-6-methoxy-1,4-benzoquinone <=> 2-Polyprenyl-3-methyl-6-methoxy-1,4-benzoquinone. 2-Polyprenyl-6-methoxy-1,4-benzoquinone + S-Adenosyl-L-methionine <=> 2-Polyprenyl-3-methyl-6-methoxy-1,4-benzoquinone + S-Adenosyl-L-homocysteine (R08774). Catalysed by demethylmenaquinone methyltransferase / 2-methoxy-6-polyprenyl-1,4-benzoquinol methylase: NTE_02281, NTE_02923.
* Undecaprenyl-diphospho-N-acetylmuramoyl-L-alanyl-D-glutamyl-meso-2,6-diaminopimeloyl-D-alanyl-D-alanine <=> Undecaprenyl-diphospho-N-acetylmuramoyl-(N-acetylglucosamine)-L-alanyl-D-glutamyl-meso-2,6-diaminopimeloyl-D-alanyl-D-alanine. Undecaprenyl-diphospho-N-acetylmuramoyl-L-alanyl-D-glutamyl-meso-2,6-diaminopimeloyl-D-alanyl-D-alanine + UDP-N-acetyl-alpha-D-glucosamine <=> Undecaprenyl-diphospho-N-acetylmuramoyl-(N-acetylglucosamine)-L-alanyl-D-glutamyl-meso-2,6-diaminopimeloyl-D-alanyl-D-alanine + UDP (R05032, EC 2.4.1.227). Catalysed by UDP-N-acetylglucosamine--N-acetylmuramyl-(pentapeptide) pyrophosphoryl-undecaprenol N-acetylglucosamine transferase: NTE_00030.
* NAD+ <=> NADP+. ATP + NAD+ <=> ADP + NADP+ (R00104, EC 2.7.1.23). Catalysed by NAD+ kinase: NTE_01351, NTE_01921.
* dCDP <=> dCMP. ATP + dCMP <=> ADP + dCDP (R01665, EC 2.7.4.25). Catalysed by CMP/dCMP kinase: NTE_02791.
* (beta-D-Mannuronate)n <=> (Alginate)n (R08693, EC 5.1.3.37). Catalysed by mannuronan 5-epimerase: NTE_02401.
* GDP-mannose <=> 2-(alpha-D-Mannosyl)-3-phosphoglycerate. GDP-mannose + 3-Phospho-D-glycerate <=> GDP + 2-(alpha-D-Mannosyl)-3-phosphoglycerate (R05768, EC 2.4.1.217). Catalysed by mannosyl-3-phosphoglycerate synthase: NTE_01978.
* L-Alanine <=> Pyruvate. L-Alanine + NAD+ + H2O <=> Pyruvate + Ammonia + NADH + H+ (R00396, EC 1.4.1.1). Catalysed by alanine dehydrogenase: NTE_02488.
* 2,3-Dihydroxytoluene <=> 2-Hydroxy-6-keto-2,4-heptadienoate. 2,3-Dihydroxytoluene + Oxygen <=> 2-Hydroxy-6-keto-2,4-heptadienoate (R04089, EC 1.13.11.2). Catalysed by catechol 2,3-dioxygenase: NTE_00592.
* Formate <=> CO2. Formate + NAD+ <=> H+ + CO2 + NADH (R00519, EC 1.17.1.9). Catalysed by formate dehydrogenase: NTE_02199, NTE_02200.
* Formate <=> Oxalate. Oxalate <=> Formate + CO2 (R00522, EC 4.1.1.2). Catalysed by oxalate decarboxylase: NTE_01157.
* Links Coenzyme M + 5-Methyl-H4SPT and 2-(Methylthio)ethanesulfonate + Tetrahydrosarcinapterin. 5-Methyl-H4SPT + Coenzyme M + 2 Sodium cation(side 1) <=> Tetrahydrosarcinapterin + 2-(Methylthio)ethanesulfonate + 2 Sodium cation(side 2) (R12291, EC 7.2.1.4). Catalysed by tetrahydromethanopterin S-methyltransferase subunit A: NTE_01720.
* 4-Guanidinobutanoate <=> 4-Aminobutanoate. 4-Guanidinobutanoate + H2O <=> 4-Aminobutanoate + Urea (R01990, EC 3.5.3.7). Catalysed by guanidinobutyrase: NTE_02907.
* Indole <=> L-Tryptophan. L-Serine + Indole <=> L-Tryptophan + H2O (R00674, EC 4.2.1.20). Catalysed by tryptophan synthase alpha chain: NTE_01912; tryptophan synthase beta chain: NTE_01913.
* D-Glucono-1,5-lactone <=> D-Glucose. D-Glucose + Ubiquinone <=> D-Glucono-1,5-lactone + Ubiquinol (R06620, EC 1.1.5.2). Catalysed by quinoprotein glucose dehydrogenase: NTE_01007.
* O-Phospho-L-serine <=> L-Cysteine. O-Phospho-L-serine + Hydrogen sulfide <=> L-Cysteine + Orthophosphate (R07274, EC 2.5.1.47). Catalysed by cysteine synthase: NTE_00627.
* 7,8-Diaminononanoate <=> 8-Amino-7-(carboxyamino)nonanoate. 7,8-Diaminononanoate + CO2 <=> 8-Amino-7-(carboxyamino)nonanoate (R12933, EC 6.3.3.3). Catalysed by dethiobiotin synthetase: NTE_01810.
* Biotin <=> Biotinyl-5'-AMP. ATP + Biotin <=> Diphosphate + Biotinyl-5'-AMP (R01074, EC 6.3.4.15). Catalysed by BirA family transcriptional regulator, biotin operon repressor / biotin---[acetyl-CoA-carboxylase] ligase: NTE_01982.
* Biotinyl-5'-AMP <=> Holo-[carboxylase]. Biotinyl-5'-AMP + Apo-[carboxylase] <=> AMP + Holo-[carboxylase] (R05145, EC 6.3.4.15). Catalysed by BirA family transcriptional regulator, biotin operon repressor / biotin---[acetyl-CoA-carboxylase] ligase: NTE_01982.
* Urea <=> HCO3-. Urea + 2 H2O <=> HCO3- + 2 Ammonia (R13420, EC 3.5.1.5). Catalysed by urease subunit alpha: NTE_02890, NTE_02914; urease subunit beta: NTE_02891, NTE_02913; urease subunit gamma: NTE_02892, NTE_02912.
* HCO3- <=> CO2. HCO3- + H+ <=> CO2 + H2O (R10092, EC 4.2.1.1). Catalysed by carbonic anhydrase: NTE_00579.
* 4a-Hydroxytetrahydrobiopterin <=> Dihydrobiopterin. 4a-Hydroxytetrahydrobiopterin <=> Dihydrobiopterin + H2O (R04734, EC 4.2.1.96). Catalysed by 4a-hydroxytetrahydrobiopterin dehydratase: NTE_01038.
* O-Acetyl-L-serine <=> S-Sulfo-L-cysteine. O-Acetyl-L-serine + Thiosulfate <=> S-Sulfo-L-cysteine + Acetate (R03132, EC 2.5.1.144). Catalysed by S-sulfo-L-cysteine synthase (O-acetyl-L-serine-dependent): NTE_02238, NTE_02448.
* Reduced FMN <=> Dimethylbenzimidazole. Reduced FMN + Oxygen <=> Dimethylbenzimidazole + D-Erythrose 4-phosphate + H2O (R09083, EC 1.13.11.79). Catalysed by 5,6-dimethylbenzimidazole synthase: NTE_00833.
* Reduced FMN <=> Prenylated FMNH2. Dimethylallyl phosphate + Reduced FMN <=> Prenylated FMNH2 + Orthophosphate (R11225, EC 2.5.1.129). Catalysed by flavin prenyltransferase: NTE_00635.
* Ureidoacrylate <=> Aminoacrylate. Ureidoacrylate + H2O <=> Aminoacrylate + Carbamate (R09980, EC 3.5.1.110). Catalysed by ureidoacrylate peracid hydrolase: NTE_00137, NTE_00844.
* Propanoate <=> Propanoyl-CoA. ATP + Propanoate + CoA <=> AMP + Diphosphate + Propanoyl-CoA (R00925, EC 6.2.1.1). Catalysed by acetyl-CoA synthetase: NTE_00444, NTE_02371.
* myo-Inositol 4-phosphate <=> myo-Inositol. myo-Inositol 4-phosphate + H2O <=> myo-Inositol + Orthophosphate (R01186, EC 3.1.3.25). Catalysed by myo-inositol-1(or 4)-monophosphatase: NTE_03039, NTE_03535.
* 3,4-Dihydroxymandelaldehyde <=> 3,4-Dihydroxyphenylethyleneglycol. 3,4-Dihydroxyphenylethyleneglycol + NAD+ <=> 3,4-Dihydroxymandelaldehyde + NADH + H+ (R04880, EC 1.1.1.1). Catalysed by alcohol dehydrogenase, propanol-preferring: NTE_00762, NTE_01163, NTE_02969, NTE_03440.
* Creatinine <=> Creatine. Creatinine + H2O <=> Creatine (R01884, EC 3.5.2.10). Catalysed by creatinine amidohydrolase: NTE_02160.
* N-Methylhydantoin <=> N-Carbamoylsarcosine. ATP + N-Methylhydantoin + 2 H2O <=> ADP + Orthophosphate + N-Carbamoylsarcosine (R03187, EC 3.5.2.14). Catalysed by N-methylhydantoinase A: NTE_02380.
* L-Glutamate 5-semialdehyde <=> L-Glutamate. L-Glutamate 5-semialdehyde + NAD+ + H2O <=> L-Glutamate + NADH + H+ (R00245, EC 1.2.1.88). Catalysed by 1-pyrroline-5-carboxylate dehydrogenase: NTE_03539.
* D-Glucose 6-phosphate <=> 1D-myo-Inositol 3-phosphate (R07324, EC 5.5.1.4). Catalysed by myo-inositol-1-phosphate synthase: NTE_01645, NTE_02260.
* Cys-Gly <=> Glycine + L-Cysteine. Cys-Gly + H2O <=> L-Cysteine + Glycine (R00899, EC 3.4.11.1, 3.4.11.2). Catalysed by leucyl aminopeptidase: NTE_00604; aminopeptidase N: NTE_00443.
* R-S-Cysteinylglycine <=> S-Substituted L-cysteine. R-S-Cysteinylglycine + H2O <=> S-Substituted L-cysteine + Glycine (R04951, EC 3.4.11.1, 3.4.11.2). Catalysed by leucyl aminopeptidase: NTE_00604; aminopeptidase N: NTE_00443.
* L-Fuculose 1-phosphate <=> Glycerone phosphate. L-Fuculose 1-phosphate <=> Glycerone phosphate + (S)-Lactaldehyde (R02262, EC 4.1.2.17). Catalysed by L-fuculose-phosphate aldolase: NTE_01933.
* L-Asparagine <=> L-Aspartate. ATP + L-Aspartate + L-Glutamine + H2O <=> AMP + Diphosphate + L-Asparagine + L-Glutamate (R00578, EC 6.3.5.4). Catalysed by asparagine synthase (glutamine-hydrolysing): NTE_00858, NTE_01106, NTE_02164, NTE_02481, NTE_03474.
* ITP <=> IMP. ITP + H2O <=> IMP + Diphosphate (R00720, EC 3.6.1.66). Catalysed by XTP/dITP diphosphohydrolase: NTE_02756.
* ITP <=> IDP. ATP + IDP <=> ADP + ITP (R00722, EC 2.7.4.6). Catalysed by nucleoside-diphosphate kinase: NTE_01201.
* Ethanol <=> Acetaldehyde. Ethanol + NAD+ <=> Acetaldehyde + NADH + H+ (R00754, EC 1.1.1.1). Catalysed by alcohol dehydrogenase, propanol-preferring: NTE_00762, NTE_01163, NTE_02969, NTE_03440.
* D-Sorbitol <=> D-Fructose. D-Sorbitol + NAD+ <=> D-Fructose + NADH + H+ (R00875, EC 1.1.1.14). Catalysed by L-iditol 2-dehydrogenase: NTE_02181.
* P1,P4-Bis(5'-uridyl) tetraphosphate <=> UTP. P1,P4-Bis(5'-uridyl) tetraphosphate + H2O <=> UTP + UMP (R00969, EC 3.6.1.17). Catalysed by bis(5'-nucleosidyl)-tetraphosphatase: NTE_00652, NTE_02277.
* Dolichyl phosphate D-mannose <=> GDP-mannose + Dolichyl phosphate. GDP-mannose + Dolichyl phosphate <=> GDP + Dolichyl phosphate D-mannose (R01009, EC 2.4.1.83). Catalysed by dolichol-phosphate mannosyltransferase: NTE_00665, NTE_01723.
* D-Ribose <=> D-Ribose 5-phosphate. ATP + D-Ribose <=> ADP + D-Ribose 5-phosphate (R01051, EC 2.7.1.15). Catalysed by ribokinase: NTE_03124.
* ADP-ribose <=> D-Ribose 5-phosphate. ADP-ribose + H2O <=> AMP + D-Ribose 5-phosphate (R01054, EC 3.6.1.13, 3.6.1.-). Catalysed by ADP-ribose diphosphatase: NTE_00036, NTE_01034, NTE_02970.
* P1,P4-Bis(5'-guanosyl) tetraphosphate <=> GTP. P1,P4-Bis(5'-guanosyl) tetraphosphate + H2O <=> GTP + GMP (R01232, EC 3.6.1.17). Catalysed by bis(5'-nucleosidyl)-tetraphosphatase: NTE_00652, NTE_02277.
* Cob(I)alamin <=> Cobamide coenzyme. ATP + Cob(I)alamin <=> Triphosphate + Cobamide coenzyme (R01492, EC 2.5.1.17). Catalysed by cob(I)alamin adenosyltransferase: NTE_02804; cob(I)alamin adenosyltransferase: NTE_01736.
* (R)-S-Lactoylglutathione <=> (R)-Lactate. (R)-S-Lactoylglutathione + H2O <=> Glutathione + (R)-Lactate (R01736, EC 3.1.2.6). Catalysed by hydroxyacylglutathione hydrolase: NTE_01319, NTE_01556.
* Nicotinamide D-ribonucleotide <=> NAD+. ATP + Nicotinamide D-ribonucleotide <=> Diphosphate + NAD+ (R00137, EC 2.7.7.1). Catalysed by nicotinamide-nucleotide adenylyltransferase: NTE_02718, NTE_03324.
* (R)-S-Lactoylglutathione <=> Methylglyoxal. (R)-S-Lactoylglutathione <=> Glutathione + Methylglyoxal (R02530, EC 4.4.1.5). Catalysed by lactoylglutathione lyase: NTE_01713.
* 2-Deoxy-D-ribose 5-phosphate <=> Deoxyribose. 2-Deoxy-D-ribose 5-phosphate + ADP <=> Deoxyribose + ATP (R02750, EC 2.7.1.15). Catalysed by ribokinase: NTE_03124.
* 3-Oxoacyl-[acyl-carrier protein] <=> (3R)-3-Hydroxyacyl-[acyl-carrier protein]. (3R)-3-Hydroxyacyl-[acyl-carrier protein] + NADP+ <=> 3-Oxoacyl-[acyl-carrier protein] + NADPH + H+ (R02767, EC 1.1.1.100). Catalysed by 3-oxoacyl-[acyl-carrier protein] reductase: NTE_01149, NTE_01727, NTE_02584.
* MurAc(oyl-L-Ala-D-gamma-Glu-L-Lys-D-Ala-D-Ala)-diphospho-undecaprenol <=> Undecaprenyl-diphospho-N-acetylmuramoyl-(N-acetylglucosamine)-L-alanyl-gamma-D-glutamyl-L-lysyl-D-alanyl-D-alanine. MurAc(oyl-L-Ala-D-gamma-Glu-L-Lys-D-Ala-D-Ala)-diphospho-undecaprenol + UDP-N-acetyl-alpha-D-glucosamine <=> Undecaprenyl-diphospho-N-acetylmuramoyl-(N-acetylglucosamine)-L-alanyl-gamma-D-glutamyl-L-lysyl-D-alanyl-D-alanine + UDP (R05662, EC 2.4.1.227). Catalysed by UDP-N-acetylglucosamine--N-acetylmuramyl-(pentapeptide) pyrophosphoryl-undecaprenol N-acetylglucosamine transferase: NTE_00030.
* P1,P4-Bis(5'-xanthosyl) tetraphosphate <=> XTP. P1,P4-Bis(5'-xanthosyl) tetraphosphate + H2O <=> XTP + Xanthosine 5'-phosphate (R02805, EC 3.6.1.17). Catalysed by bis(5'-nucleosidyl)-tetraphosphatase: NTE_00652, NTE_02277.
* XTP <=> Xanthosine 5'-phosphate. XTP + H2O <=> Xanthosine 5'-phosphate + Diphosphate (R02720, EC 3.6.1.66). Catalysed by XTP/dITP diphosphohydrolase: NTE_02756.
* Vinylacetyl-CoA <=> Crotonoyl-CoA (R03031, EC 5.3.3.3). Catalysed by 4-hydroxybutyryl-CoA dehydratase / vinylacetyl-CoA-Delta-isomerase: NTE_00645.
* Carbamate <=> Carbamoyl phosphate. ATP + Carbamate <=> ADP + Carbamoyl phosphate (R01395, EC 6.3.5.5). Catalysed by carbamoyl-phosphate synthase large subunit: NTE_02172; carbamoyl-phosphate synthase small subunit: NTE_02173.
* L-Selenocysteine <=> L-Alanine + Hydrogen selenide. L-Selenocysteine + Reduced acceptor <=> Hydrogen selenide + L-Alanine + Acceptor (R03599, EC 4.4.1.16). Catalysed by cysteine desulfurase / selenocysteine lyase: NTE_01188, NTE_02652.
* Phylloquinone <=> Phylloquinol. Phylloquinone + NADH + H+ <=> Phylloquinol + NAD+ (R03816, EC 1.6.5.2). Catalysed by NAD(P)H dehydrogenase (quinone): NTE_00164.
* Glutaminyl-tRNA <=> L-Glutamyl-tRNA(Gln). Glutaminyl-tRNA + L-Glutamate + Orthophosphate + ADP <=> L-Glutamyl-tRNA(Gln) + L-Glutamine + ATP + H2O (R03905, EC 6.3.5.7). Catalysed by aspartyl-tRNA(Asn)/glutamyl-tRNA(Gln) amidotransferase subunit A: NTE_00791, NTE_02818; aspartyl-tRNA(Asn)/glutamyl-tRNA(Gln) amidotransferase subunit B: NTE_02817; aspartyl-tRNA(Asn)/glutamyl-tRNA(Gln) amidotransferase subunit C: NTE_02819; glutamyl-tRNA(Gln) amidotransferase subunit E: NTE_02722; glutamyl-tRNA(Gln) amidotransferase subunit D: NTE_02721.
* Phenylpropanoate <=> cis-3-(Carboxy-ethyl)-3,5-cyclo-hexadiene-1,2-diol. Phenylpropanoate + Oxygen + NADH + H+ <=> cis-3-(Carboxy-ethyl)-3,5-cyclo-hexadiene-1,2-diol + NAD+ (R06782, EC 1.14.12.19). Catalysed by 3-phenylpropionate/trans-cinnamate dioxygenase ferredoxin component: NTE_02651.
* Selenohomocysteine <=> L-Selenomethionine. Selenohomocysteine + 5-Methyltetrahydropteroyltri-L-glutamate <=> L-Selenomethionine + Tetrahydropteroyltri-L-glutamate (R09365, EC 2.1.1.13). Catalysed by 5-methyltetrahydrofolate--homocysteine methyltransferase: NTE_02979, NTE_02986.
* L-Selenomethionine <=> Selenomethionyl-tRNA(Met). ATP + L-Selenomethionine + tRNA(Met) <=> AMP + Diphosphate + Selenomethionyl-tRNA(Met) (R04773, EC 6.1.1.10). Catalysed by methionyl-tRNA synthetase: NTE_03323.
* trans-3-Chloroallyl aldehyde <=> trans-3-Chloro-2-propene-1-ol. trans-3-Chloro-2-propene-1-ol + NAD+ <=> trans-3-Chloroallyl aldehyde + NADH + H+ (R05233, EC 1.1.1.1). Catalysed by alcohol dehydrogenase, propanol-preferring: NTE_00762, NTE_01163, NTE_02969, NTE_03440.
* cis-3-Chloroallyl aldehyde <=> cis-3-Chloro-2-propene-1-ol. cis-3-Chloro-2-propene-1-ol + NAD+ <=> cis-3-Chloroallyl aldehyde + NADH + H+ (R05234, EC 1.1.1.1). Catalysed by alcohol dehydrogenase, propanol-preferring: NTE_00762, NTE_01163, NTE_02969, NTE_03440.
* cis-2-Chloro-4-carboxymethylenebut-2-en-1,4-olide <=> 2-Chloromaleylacetate. cis-2-Chloro-4-carboxymethylenebut-2-en-1,4-olide + H2O <=> 2-Chloromaleylacetate (R05511, EC 3.1.1.45). Catalysed by carboxymethylenebutenolidase: NTE_01607, NTE_03129.
* 4-Chlorocatechol <=> 5-Chloro-2-hydroxymuconic semialdehyde. 4-Chlorocatechol + Oxygen <=> 5-Chloro-2-hydroxymuconic semialdehyde (R05406, EC 1.13.11.2). Catalysed by catechol 2,3-dioxygenase: NTE_00592.
* Biuret <=> Urea-1-carboxylate. Biuret + H2O <=> Urea-1-carboxylate + Ammonia (R05563, EC 3.5.1.84). Catalysed by biuret amidohydrolase: NTE_00794.
* Cobalt-precorrin 3 <=> Cobalt-precorrin 4. Cobalt-precorrin 3 + S-Adenosyl-L-methionine <=> Cobalt-precorrin 4 + S-Adenosyl-L-homocysteine (R05809, EC 2.1.1.131). Catalysed by precorrin-3B C17-methyltransferase / cobalt-factor III methyltransferase: NTE_00916.
* 4-Fluoromuconolactone <=> 2-Maleylacetate. 4-Fluoromuconolactone + H2O <=> 2-Maleylacetate + Hydrofluoric acid (R08121, EC 3.1.1.45). Catalysed by carboxymethylenebutenolidase: NTE_01607, NTE_03129.
* (S)-2-Aminobutanoate <=> 2-Oxobutanoate. (S)-2-Aminobutanoate + 2-Oxoglutarate <=> 2-Oxobutanoate + L-Glutamate (R10991, EC 2.6.1.42). Catalysed by branched-chain amino acid aminotransferase: NTE_00018, NTE_02306.

[Other genes on the map]
* NTE_00455: hypothetical protein [K02107]
* NTE_03279: archaeal/vacuolar-type H+-ATPase subunit A [K02117; EC 7.1.2.2, 7.2.2.1]
* NTE_03278: archaeal/vacuolar-type H+-ATPase subunit B [K02118]
* NTE_03272: archaeal/vacuolar-type H+-ATPase subunit C [K02119]
* NTE_03277: H(+)-transporting ATP synthase, vacuolar type, subunit D [K02120]
* NTE_03280: archaeal/vacuolar-type H+-ATPase subunit E [K02121]
* NTE_01934: archaeal/vacuolar-type H+-ATPase subunit F [K02122]
* NTE_03274: archaeal/vacuolar-type H+-ATPase subunit I [K02123]
* NTE_00990: heme/copper-type cytochrome/quinol oxidase, subunit 1 [K02274; EC 7.1.1.9]
* NTE_01447: heme/copper-type cytochrome/quinol oxidase, subunit 1 [K02274; EC 7.1.1.9]
* NTE_00989: heme/copper-type cytochrome/quinol oxidases, subunit 2 [K02275; EC 7.1.1.9]
* NTE_01049: plastocyanin [K02638]
* NTE_01631: acyl-CoA synthetase (NDP forming) [K18594; EC 6.2.1.-]
* NTE_02809: ornithine cyclodeaminase [K28013; EC 4.3.1.12]

[Modules complete in this genome]
* Valine/isoleucine biosynthesis, pyruvate => valine / 2-oxobutanoate => isoleucine (M00019)
* C10-C20 isoprenoid biosynthesis, bacteria (M00364)
* C10-C20 isoprenoid biosynthesis, archaea (M00365)
* Lysine biosynthesis, mediated by LysW, 2-aminoadipate => lysine (M00031)
* Adenine ribonucleotide biosynthesis, IMP => ADP,ATP (M00049)
* Pyrimidine ribonucleotide biosynthesis, UMP => UDP/UTP,CDP/CTP (M00052)
* Succinate dehydrogenase, prokaryotes (M00149)
* Citrate cycle, first carbon oxidation, oxaloacetate => 2-oxoglutarate (M00010)
* Gluconeogenesis, oxaloacetate => fructose-6P (M00003)
* PRPP biosynthesis, ribose-5P => PRPP (M00005)
* Threonine biosynthesis, aspartate => homoserine => threonine (M00018)
* F420 biosynthesis, archaea (M00378)
* Isoleucine biosynthesis, threonine => 2-oxobutanoate => isoleucine (M00570)
* Leucine biosynthesis, 2-oxoisovalerate => 2-oxoisocaproate (M00432)
* C5 isoprenoid biosynthesis, mevalonate pathway, archaea (M00849)
* Arginine biosynthesis, ornithine => arginine (M00844)
* Proline degradation, proline => glutamate (M00970)
* Pyridoxal phosphate biosynthesis, R5P + glyceraldehyde-3P + glutamine => pyridoxal-P (M00916)
* Thiamine biosynthesis, archaea, AIR (+ NAD+) => TMP/TPP (M00896)
* GDP-Man biosynthesis, Fru-6P => GDP-Man (M01000)

[Related pathways]
* Glycolysis / Gluconeogenesis; Citrate cycle (TCA cycle); Pentose phosphate pathway; Pentose and glucuronate interconversions; Fructose and mannose metabolism; Galactose metabolism; Fatty acid biosynthesis; Fatty acid degradation; Ubiquinone and other terpenoid-quinone biosynthesis; Oxidative phosphorylation; Arginine biosynthesis; Purine metabolism; Pyrimidine metabolism; Alanine, aspartate and glutamate metabolism; Glycine, serine and threonine metabolism; Monobactam biosynthesis; Cysteine and methionine metabolism; Valine, leucine and isoleucine degradation; Valine, leucine and isoleucine biosynthesis; Lysine biosynthesis; Lysine degradation; Arginine and proline metabolism; Histidine metabolism; Tyrosine metabolism; Phenylalanine metabolism; Chlorocyclohexane and chlorobenzene degradation; Benzoate degradation; Fluorobenzoate degradation; Phenylalanine, tyrosine and tryptophan biosynthesis; Novobiocin biosynthesis; beta-Alanine metabolism; Selenocompound metabolism; D-Amino acid metabolism; Glutathione metabolism; Amino sugar and nucleotide sugar metabolism; Streptomycin biosynthesis; O-Antigen repeat unit biosynthesis; Exopolysaccharide biosynthesis; Teichoic acid biosynthesis; Inositol phosphate metabolism; Glycerophospholipid metabolism; Pyruvate metabolism; Xylene degradation; Toluene degradation; Chloroalkane and chloroalkene degradation; Naphthalene degradation; Aminobenzoate degradation; Glyoxylate and dicarboxylate metabolism; Propanoate metabolism; Butanoate metabolism; C5-Branched dibasic acid metabolism; One carbon pool by folate; Methane metabolism; Carbon fixation by Calvin cycle; Other carbon fixation pathways; Thiamine metabolism; Riboflavin metabolism; Vitamin B6 metabolism; Nicotinate and nicotinamide metabolism; Pantothenate and CoA biosynthesis; Biotin metabolism; Folate biosynthesis; Atrazine degradation; Porphyrin metabolism; Terpenoid backbone biosynthesis; Nitrogen metabolism; Sulfur metabolism
